One subsystem of AGORA2 Lactobacillus oris F0423, a genome-scale metabolic model of Lactobacillus oris F0423, version 2.01: 15 reactions and 13 genes.
Reactions are grouped by the subsystem they have in other AGORA2 strains.

- meso-2,6-Diaminoheptanedioate + H2O + NADP+ ⇌ H+ + L-2-Amino-6-oxopimelate + NADPH + Ammonium in the cytoplasm. Meso-diaminopimelate D-dehydrogenase (EC 1.4.1.16), encoded by 944562.4.542.peg.
- ATP + Dihydropteroate + L-glutamate → ADP + 7,8-Dihydrofolate + H+ + phosphate in the cytoplasm. dihydrofolate synthase (EC 6.3.2.12), encoded by 944562.4.287_11_19.peg.
- 7,8-Dihydrofolate + NADP+ ⇌ Folate + NADPH in the cytoplasm. dihydrofolate reductase (EC 1.5.1.3), encoded by g.28499.CDS.287.
- 7,8-Dihydrofolate + H+ + NADPH ⇌ NADP+ + 5,6,7,8-Tetrahydrofolate in the cytoplasm. Dihydrofolate Reductase (EC 1.5.1.3), encoded by 944562.4.752_12.peg.
- ATP + 4 L-glutamate + 5,6,7,8-Tetrahydrofolate → pentaglutamyl folate (THF) + ADP + 3 H2O + H+ + phosphate in the cytoplasm. Folylpolyglutamate Synthetase (EC 6.3.2.17), encoded by 944562.4.peg.287.
- ATP + L-glutamate + 5,6,7,8-Tetrahydrofolate → ADP + H+ + phosphate + Tetrahydrofolyl-[Glu](2) in the cytoplasm. TetrahydrofolateL-glutamate gamma-ligase (ADP-forming) (EC 6.3.2.17), encoded by 944562.4.287_11_19.peg.
- ATP + Formate + 5,6,7,8-Tetrahydrofolate → 10-Formyltetrahydrofolate + ADP + phosphate in the cytoplasm. Formate-Tetrahydrofolate Ligase (EC 6.3.2.17), encoded by g.28499.CDS.711.
- 10-Formyltetrahydrofolate + ATP + 4 L-glutamate → 10-formyltetrahydrofolate-[Glu](5) + ADP + 3 H2O + H+ + phosphate in the cytoplasm. Folylpolyglutamate Synthetase (10Fthf) (EC 6.3.2.17), encoded by g.28499.CDS.109 and g.28499.CDS.109.
- H2O + 5,10-Methenyltetrahydrofolate ⇌ 10-Formyltetrahydrofolate + H+ in the cytoplasm. Methenyltetrahydrofolate Cyclohydrolase (EC 3.5.4.9), encoded by g.28499.CDS.711 or ((g.28499.CDS.1372 or g.28499.CDS.1658) and (g.28499.CDS.1658 or g.28499.CDS.1372)).
- 5-Formiminotetrahydrofolate + L-glutamate ⇌ N-Formimidoyl-L-glutamate + H+ + 5,6,7,8-Tetrahydrofolate in the cytoplasm. Glutamate formiminotransferase (EC 2.1.2.5) @ Glutamate formyltransferase, encoded by g.28499.CDS.1588.
- Glycine + NAD+ + 5,6,7,8-Tetrahydrofolate → CO2 + 5,10-Methylenetetrahydrofolate + NADH + Ammonium in the cytoplasm. Glycine Cleavage System (EC 2.1.2.10), encoded by g.28499.CDS.724.
- 5-Methyltetrahydrofolate + NADP+ ⇌ 2 H+ + 5,10-Methylenetetrahydrofolate + NADPH in the cytoplasm. methylenetetrahydrofolate reductase NADPH2 (EC 1.5.1.20), encoded by g.28499.CDS.1149.
- 5,10-Methylenetetrahydrofolate + NADP+ ⇌ 5,10-Methenyltetrahydrofolate + NADPH in the cytoplasm. Methylenetetrahydrofolate Dehydrogenase (NADP) (EC 1.5.1.5), encoded by (g.28499.CDS.1658 or g.28499.CDS.1372) and (g.28499.CDS.1658 or g.28499.CDS.1372).
- 5-formyltetrahydrofolate(2-) + H+ ⇌ H2O + 5,10-Methenyltetrahydrofolate in the cytoplasm. aminomethyltransferase, encoded by g.28499.CDS.724.
- 5-formyltetrahydrofolate(2-) + ATP → ADP + 5,10-Methenyltetrahydrofolate + phosphate in the cytoplasm. 5-Formethyltetrahydrofolate Cyclo-Ligase (EC 6.3.3.2), encoded by g.28499.CDS.1030.

Subsystem: Folate metabolism